A KEGG organism pathway
Organism: Enterobacter sp. HNDS-6 (Prokaryotes > Bacteria > Enterobacteria > Enterobacter)
The steps and any description are KEGG's general ones. This genome's genes are matched to them by orthology.
Only part of this genome's gene assignments is listed here.

[Reaction sequence 1 (genes listed for only part of it)]
Step 1: Acetyl-[acyl-carrier protein] + Malonyl-[acyl-carrier protein] => Acetoacetyl-[acp]. Acetyl-[acyl-carrier protein] + Malonyl-[acyl-carrier protein] <=> Acetoacetyl-[acp] + CO2 + Acyl-carrier protein (R04355, EC 2.3.1.179, 2.3.1.41). Catalysed by 3-oxoacyl-[acyl-carrier-protein] synthase I: fabB (ABFI50_02650); 3-oxoacyl-[acyl-carrier-protein] synthase II: fabF (ABFI50_17540).
Step 2: Acetoacetyl-[acp] <=> (3R)-3-Hydroxybutanoyl-[acyl-carrier protein]. Reaction R04533.
Step 3: (3R)-3-Hydroxybutanoyl-[acyl-carrier protein] <=> But-2-enoyl-[acyl-carrier protein]. (3R)-3-Hydroxybutanoyl-[acyl-carrier protein] <=> But-2-enoyl-[acyl-carrier protein] + H2O (R04428, EC 4.2.1.59). Catalysed by 3-hydroxyacyl-[acyl-carrier protein] dehydratase / trans-2-decenoyl-[acyl-carrier protein] isomerase: fabA (ABFI50_16820).
Step 4: But-2-enoyl-[acyl-carrier protein] <=> Butyryl-[acp]. Butyryl-[acp] + NAD+ <=> But-2-enoyl-[acyl-carrier protein] + NADH + H+ (R04429, EC 1.3.1.9). Catalysed by enoyl-[acyl-carrier protein] reductase I: fabI (ABFI50_21145). Alternatively: Butyryl-[acp] + NADP+ <=> But-2-enoyl-[acyl-carrier protein] + NADPH + H+ (R04430, EC 1.3.1.10). Catalysed by enoyl-[acyl-carrier protein] reductase I: fabI.
Step 5: Butyryl-[acp] + Malonyl-[acyl-carrier protein] => 3-Oxohexanoyl-[acp]. Butyryl-[acp] + Malonyl-[acyl-carrier protein] <=> 3-Oxohexanoyl-[acp] + CO2 + Acyl-carrier protein (R04952, EC 2.3.1.179, 2.3.1.41). Catalysed by 3-oxoacyl-[acyl-carrier-protein] synthase I: fabB; 3-oxoacyl-[acyl-carrier-protein] synthase II: fabF.
Step 6: 3-Oxohexanoyl-[acp] <=> (3R)-3-Hydroxyhexanoyl-[acyl-carrier protein]. Reaction R04953.
Step 7: (3R)-3-Hydroxyhexanoyl-[acyl-carrier protein] <=> trans-Hex-2-enoyl-[acp]. (3R)-3-Hydroxyhexanoyl-[acyl-carrier protein] <=> trans-Hex-2-enoyl-[acp] + H2O (R04954, EC 4.2.1.59). Catalysed by 3-hydroxyacyl-[acyl-carrier protein] dehydratase / trans-2-decenoyl-[acyl-carrier protein] isomerase: fabA.
Step 8: trans-Hex-2-enoyl-[acp] <=> Hexanoyl-[acp]. Hexanoyl-[acp] + NAD+ <=> trans-Hex-2-enoyl-[acp] + NADH + H+ (R04955, EC 1.3.1.9). Catalysed by enoyl-[acyl-carrier protein] reductase I: fabI. Alternatively: Hexanoyl-[acp] + NADP+ <=> trans-Hex-2-enoyl-[acp] + NADPH + H+ (R04956, EC 1.3.1.10). Catalysed by enoyl-[acyl-carrier protein] reductase I: fabI.
Step 9: Hexanoyl-[acp] + Malonyl-[acyl-carrier protein] => 3-Oxooctanoyl-[acp]. Hexanoyl-[acp] + Malonyl-[acyl-carrier protein] <=> 3-Oxooctanoyl-[acp] + CO2 + Acyl-carrier protein (R04957, EC 2.3.1.179, 2.3.1.41). Catalysed by 3-oxoacyl-[acyl-carrier-protein] synthase I: fabB; 3-oxoacyl-[acyl-carrier-protein] synthase II: fabF.
Step 10: 3-Oxooctanoyl-[acp] <=> (3R)-3-Hydroxyoctanoyl-[acyl-carrier protein]. Reaction R04536.
Step 11: (3R)-3-Hydroxyoctanoyl-[acyl-carrier protein] <=> trans-Oct-2-enoyl-[acp]. (3R)-3-Hydroxyoctanoyl-[acyl-carrier protein] <=> trans-Oct-2-enoyl-[acp] + H2O (R04537, EC 4.2.1.59). Catalysed by 3-hydroxyacyl-[acyl-carrier protein] dehydratase / trans-2-decenoyl-[acyl-carrier protein] isomerase: fabA.
Step 12: trans-Oct-2-enoyl-[acp] <=> Octanoyl-[acp]. Octanoyl-[acp] + NAD+ <=> trans-Oct-2-enoyl-[acp] + NADH + H+ (R04958, EC 1.3.1.9). Catalysed by enoyl-[acyl-carrier protein] reductase I: fabI. Alternatively: Octanoyl-[acp] + NADP+ <=> trans-Oct-2-enoyl-[acp] + NADPH + H+ (R04959, EC 1.3.1.10). Catalysed by enoyl-[acyl-carrier protein] reductase I: fabI.
Step 13: Octanoyl-[acp] + Malonyl-[acyl-carrier protein] => 3-Oxodecanoyl-[acp]. Octanoyl-[acp] + Malonyl-[acyl-carrier protein] <=> 3-Oxodecanoyl-[acp] + CO2 + Acyl-carrier protein (R04960, EC 2.3.1.179, 2.3.1.41). Catalysed by 3-oxoacyl-[acyl-carrier-protein] synthase I: fabB; 3-oxoacyl-[acyl-carrier-protein] synthase II: fabF.
Step 14: 3-Oxodecanoyl-[acp] <=> (3R)-3-Hydroxydecanoyl-[acyl-carrier protein]. Reaction R04534.
Step 15: (3R)-3-Hydroxydecanoyl-[acyl-carrier protein] <=> trans-Dec-2-enoyl-[acp]. (3R)-3-Hydroxydecanoyl-[acyl-carrier protein] <=> trans-Dec-2-enoyl-[acp] + H2O (R04535, EC 4.2.1.59). Catalysed by 3-hydroxyacyl-[acyl-carrier protein] dehydratase / trans-2-decenoyl-[acyl-carrier protein] isomerase: fabA.
Step 16: trans-Dec-2-enoyl-[acp] <=> Decanoyl-[acp]. Decanoyl-[acp] + NAD+ <=> trans-Dec-2-enoyl-[acp] + NADH + H+ (R04961, EC 1.3.1.9). Catalysed by enoyl-[acyl-carrier protein] reductase I: fabI. Alternatively: Decanoyl-[acp] + NADP+ <=> trans-Dec-2-enoyl-[acp] + NADPH + H+ (R04962, EC 1.3.1.10). Catalysed by enoyl-[acyl-carrier protein] reductase I: fabI.
Step 17: Decanoyl-[acp] + Malonyl-[acyl-carrier protein] => 3-Oxododecanoyl-[acp]. Decanoyl-[acp] + Malonyl-[acyl-carrier protein] <=> 3-Oxododecanoyl-[acp] + CO2 + Acyl-carrier protein (R04963, EC 2.3.1.179, 2.3.1.41). Catalysed by 3-oxoacyl-[acyl-carrier-protein] synthase I: fabB; 3-oxoacyl-[acyl-carrier-protein] synthase II: fabF.
Step 18: 3-Oxododecanoyl-[acp] <=> (3R)-3-Hydroxydodecanoyl-[acyl-carrier protein]. Reaction R04964.
Step 19: (3R)-3-Hydroxydodecanoyl-[acyl-carrier protein] <=> trans-Dodec-2-enoyl-[acp]. (3R)-3-Hydroxydodecanoyl-[acyl-carrier protein] <=> trans-Dodec-2-enoyl-[acp] + H2O (R04965, EC 4.2.1.59). Catalysed by 3-hydroxyacyl-[acyl-carrier protein] dehydratase / trans-2-decenoyl-[acyl-carrier protein] isomerase: fabA.
Step 20: trans-Dodec-2-enoyl-[acp] <=> Dodecanoyl-[acyl-carrier protein]. Dodecanoyl-[acyl-carrier protein] + NAD+ <=> trans-Dodec-2-enoyl-[acp] + NADH + H+ (R04724, EC 1.3.1.9). Catalysed by enoyl-[acyl-carrier protein] reductase I: fabI. Alternatively: Dodecanoyl-[acyl-carrier protein] + NADP+ <=> trans-Dodec-2-enoyl-[acp] + NADPH + H+ (R04725, EC 1.3.1.10). Catalysed by enoyl-[acyl-carrier protein] reductase I: fabI.
Step 21: Dodecanoyl-[acyl-carrier protein] + Malonyl-[acyl-carrier protein] => 3-Oxotetradecanoyl-[acp]. Dodecanoyl-[acyl-carrier protein] + Malonyl-[acyl-carrier protein] <=> 3-Oxotetradecanoyl-[acp] + CO2 + Acyl-carrier protein (R04726, EC 2.3.1.179, 2.3.1.41). Catalysed by 3-oxoacyl-[acyl-carrier-protein] synthase I: fabB; 3-oxoacyl-[acyl-carrier-protein] synthase II: fabF.
Step 22: 3-Oxotetradecanoyl-[acp] <=> (3R)-3-Hydroxytetradecanoyl-[acyl-carrier protein]. Reaction R04566.
Step 23: (3R)-3-Hydroxytetradecanoyl-[acyl-carrier protein] <=> trans-Tetradec-2-enoyl-[acp]. (3R)-3-Hydroxytetradecanoyl-[acyl-carrier protein] <=> trans-Tetradec-2-enoyl-[acp] + H2O (R04568, EC 4.2.1.59). Catalysed by 3-hydroxyacyl-[acyl-carrier protein] dehydratase / trans-2-decenoyl-[acyl-carrier protein] isomerase: fabA.
Step 24: trans-Tetradec-2-enoyl-[acp] <=> Tetradecanoyl-[acp]. Tetradecanoyl-[acp] + NAD+ <=> trans-Tetradec-2-enoyl-[acp] + NADH + H+ (R04966, EC 1.3.1.9). Catalysed by enoyl-[acyl-carrier protein] reductase I: fabI. Alternatively: Tetradecanoyl-[acp] + NADP+ <=> trans-Tetradec-2-enoyl-[acp] + NADPH + H+ (R04967, EC 1.3.1.10). Catalysed by enoyl-[acyl-carrier protein] reductase I: fabI.
Step 25: Tetradecanoyl-[acp] + Malonyl-[acyl-carrier protein] => 3-Oxohexadecanoyl-[acp]. Tetradecanoyl-[acp] + Malonyl-[acyl-carrier protein] <=> 3-Oxohexadecanoyl-[acp] + CO2 + Acyl-carrier protein (R04968, EC 2.3.1.179, 2.3.1.41). Catalysed by 3-oxoacyl-[acyl-carrier-protein] synthase I: fabB; 3-oxoacyl-[acyl-carrier-protein] synthase II: fabF.
Step 26: 3-Oxohexadecanoyl-[acp] <=> (3R)-3-Hydroxypalmitoyl-[acyl-carrier protein]. Reaction R04543.
Step 27: (3R)-3-Hydroxypalmitoyl-[acyl-carrier protein] <=> trans-Hexadec-2-enoyl-[acp]. (3R)-3-Hydroxypalmitoyl-[acyl-carrier protein] <=> trans-Hexadec-2-enoyl-[acp] + H2O (R04544, EC 4.2.1.59). Catalysed by 3-hydroxyacyl-[acyl-carrier protein] dehydratase / trans-2-decenoyl-[acyl-carrier protein] isomerase: fabA.
Step 28: trans-Hexadec-2-enoyl-[acp] <=> Hexadecanoyl-[acp]. Hexadecanoyl-[acp] + NAD+ <=> trans-Hexadec-2-enoyl-[acp] + NADH + H+ (R04969, EC 1.3.1.9). Catalysed by enoyl-[acyl-carrier protein] reductase I: fabI. Alternatively: Hexadecanoyl-[acp] + NADP+ <=> trans-Hexadec-2-enoyl-[acp] + NADPH + H+ (R04970, EC 1.3.1.10). Catalysed by enoyl-[acyl-carrier protein] reductase I: fabI.

[Further reactions]
Acetyl-CoA <=> Malonyl-CoA. ATP + Acetyl-CoA + HCO3- <=> ADP + Orthophosphate + Malonyl-CoA (R00742, EC 6.4.1.2). Catalysed by acetyl-CoA carboxylase, biotin carboxylase subunit: accC (ABFI50_06885); acetyl-CoA carboxylase carboxyl transferase subunit beta: accD (ABFI50_02615); acetyl-CoA carboxylase biotin carboxyl carrier protein: accB (ABFI50_06880).
Hexadecanoic acid => Palmitoyl-CoA. ATP + Hexadecanoic acid + CoA <=> AMP + Palmitoyl-CoA + Diphosphate (R01280, EC 6.2.1.3). Catalysed by long-chain-fatty-acid---CoA ligase: fadD (ABFI50_00295).
Acyl-[acyl-carrier protein] + Malonyl-[acyl-carrier protein] => 3-Oxoacyl-[acyl-carrier protein]. Acyl-[acyl-carrier protein] + Malonyl-[acyl-carrier protein] <=> 3-Oxoacyl-[acyl-carrier protein] + CO2 + Acyl-carrier protein (R02768, EC 2.3.1.179, 2.3.1.41). Catalysed by 3-oxoacyl-[acyl-carrier-protein] synthase I: fabB; 3-oxoacyl-[acyl-carrier-protein] synthase II: fabF.
(3R)-3-Hydroxyacyl-[acyl-carrier protein] <=> trans-2,3-Dehydroacyl-[acyl-carrier protein]. (3R)-3-Hydroxyacyl-[acyl-carrier protein] <=> trans-2,3-Dehydroacyl-[acyl-carrier protein] + H2O (R10208, EC 4.2.1.59). Catalysed by 3-hydroxyacyl-[acyl-carrier protein] dehydratase / trans-2-decenoyl-[acyl-carrier protein] isomerase: fabA.
trans-2,3-Dehydroacyl-[acyl-carrier protein] <=> Acyl-[acyl-carrier protein]. Acyl-[acyl-carrier protein] + NAD+ <=> trans-2,3-Dehydroacyl-[acyl-carrier protein] + NADH + H+ (R01403, EC 1.3.1.9). Catalysed by enoyl-[acyl-carrier protein] reductase I: fabI.
trans-2,3-Dehydroacyl-[acyl-carrier protein] <=> Acyl-[acyl-carrier protein]. Acyl-[acyl-carrier protein] + NADP+ <=> trans-2,3-Dehydroacyl-[acyl-carrier protein] + NADPH + H+ (R01404, EC 1.3.1.10). Catalysed by enoyl-[acyl-carrier protein] reductase I: fabI.
Hexadecanoyl-[acp] + Malonyl-[acyl-carrier protein] => 3-Oxostearoyl-[acp]. Hexadecanoyl-[acp] + Malonyl-[acyl-carrier protein] <=> 3-Oxostearoyl-[acp] + Acyl-carrier protein + CO2 (R07762, EC 2.3.1.179, 2.3.1.41). Catalysed by 3-oxoacyl-[acyl-carrier-protein] synthase I: fabB; 3-oxoacyl-[acyl-carrier-protein] synthase II: fabF.
(2E)-Octadecenoyl-[acp] <=> Octadecanoyl-[acyl-carrier protein]. (2E)-Octadecenoyl-[acp] + NADH + H+ <=> Octadecanoyl-[acyl-carrier protein] + NAD+ (R07765, EC 1.3.1.9). Catalysed by enoyl-[acyl-carrier protein] reductase I: fabI.
trans-Dec-2-enoyl-[acp] <=> cis-Dec-3-enoyl-[acp] (R07639, EC 5.3.3.14). Catalysed by 3-hydroxyacyl-[acyl-carrier protein] dehydratase / trans-2-decenoyl-[acyl-carrier protein] isomerase: fabA.
Long-chain fatty acid => Long-chain acyl-CoA. ATP + Long-chain fatty acid + CoA <=> AMP + Diphosphate + Long-chain acyl-CoA (R00390, EC 6.2.1.3). Catalysed by long-chain-fatty-acid---CoA ligase: fadD.

Name of this pathway: Fatty acid biosynthesis - Enterobacter sp. HNDS-6
KEGG pathway enth00061
Class: Metabolism > Lipid metabolism

[Modules complete in this genome]
beta-Oxidation, acyl-CoA synthesis (M00086)
Fatty acid biosynthesis, elongation (M00083)
